ROS detoxification in Staphylococcus aureus subsp aureus 120
Subsystem of AGORA2 Staphylococcus aureus subsp aureus 120, a genome-scale metabolic model of Staphylococcus aureus subsp aureus 120, version 2.01. It holds 3 reactions and 8 genes.

1. Superoxide Dismutase, EC 1.15.1.1
   2 H+ + 2 superoxide -> Hydrogen peroxide + O2  (cytosol)
   Genes: (B703_RS0108015 or B703_RS0102565) or (B703_RS0108015 or B703_RS0102565)
   KEGG R00275; MetaNetX MNXR104498

2. hydrogen peroxide reductase (thioredoxin), EC 1.11.1.7
   Hydrogen peroxide + Reduced thioredoxin -> 2 H2O + Oxidized thioredoxin  (cytosol)
   Genes: B703_RS0113000 or B703_RS0104635 or B703_RS0110845 or B703_RS0105870 or B703_RS0105905
   MetaNetX MNXR84323

3. Hydrogen-Peroxide:Hydrogen-Peroxide Oxidoreductase Ec:1.11.1.6
   2 Hydrogen peroxide -> 2 H2O + O2  (cytosol)
   Genes: B703_RS0103550
   MetaNetX MNXR1045